superpathway of histidine, purine, and pyrimidine biosynthesis in an organism or community that the file does not name
Subsystem of 2_Group2_ENRICHMENT (AuReMe/MeneVal), a genome-scale metabolic model of an organism or community that the file does not name. It holds 8 reactions and 13 genes.
The model file names no subsystems; reactions are grouped by the subsystem or pathway that their identifiers have in BiGG, VMH, KEGG or MetaCyc, so a group may be only a fragment of its pathway.

reaction | equation | compartment | EC | gene rule | PMID
Aspartate carbamoyltransferase | L-aspartate + carbamoyl phosphate <-> phosphate + H+ + N-carbamoyl-L-aspartate | cytosol | - | (c5345) or (c0041) or (c5344) or (c3448) | -
Dihydroorotase | H2O + (S)-dihydroorotate <-> N-carbamoyl-L-aspartate + H+ | cytosol | - | c1329 | -
Orotate phosphoribosyltransferase | orotidine 5'-phosphate + diphosphate <-> 5-phospho-α-D-ribose 1-diphosphate + orotate | cytosol | - | c4466 | -
Ribose-phosphate pyrophosphokinase | D-ribose 5-phosphate + ATP <-> AMP + H+ + 5-phospho-α-D-ribose 1-diphosphate | cytosol | - | c1665 | -
Orotidine 5'-phosphate decarboxylase | orotidine 5'-phosphate + H+ -> UMP + CO2 | cytosol | - | (c1750) or (c5285) | -
Cytidylate kinase | ATP + UMP -> ADP + UDP | cytosol | - | (c0207) or (c1048) | -
Nucleoside diphosphate kinase | UDP + ATP -> ADP + UTP | cytosol | - | c3041 | -
CTP synthase | ATP + L-glutamine + UTP + H2O -> ADP + 2 H+ + phosphate + CTP + L-glutamate | cytosol | - | c3345 | -